Tyrosine metabolism in an organism or community that the file does not name
Subsystem of HOT1A3_Union_nogap_model_SEED_model (wosnat/HOT1A3-model), a genome-scale metabolic model of an organism or community that the file does not name. It holds 14 reactions and 27 genes.
The model file names no subsystems; reactions are grouped by the subsystem or pathway that their identifiers have in BiGG, VMH, KEGG or MetaCyc, so a group may be only a fragment of its pathway.

reaction | equation | compartment | EC | gene rule | PMID
rxn01825_c0: Homogentisate:oxygen 1,2-oxidoreductase (decyclizing) | O2 + Homogentisate => H+ + 4-Maleylacetoacetate | cytosol_0 | 1.13.11.5 | ACZ81_RS07495 | -
rxn02276_c0: 4-Maleylacetoacetate cis-trans-isomerase | 4-Maleylacetoacetate <=> Fumarylacetoacetate | cytosol_0 | 5.2.1.2 | ACZ81_RS08480 or ACZ81_RS00775 or ACZ81_RS19825 or ACZ81_RS05495 or ACZ81_RS14980 | -
rxn00993_c0: 4 fumarylacetoacetate fumarylhydrolase | H+ + Fumarate + Acetoacetate <=> H2O + Fumarylacetoacetate | cytosol_0 | 3.7.1.2 | ACZ81_RS05490 | -
rxn02996_c0: 4-Hydroxyphenylethanol:NAD+ oxidoreductase | NAD + Tyrosol <=> NADH + H+ + 4-Hydroxyphenylacetaldehyde | cytosol_0 | 1.1.1.1, 1.1.1.90 | ACZ81_RS02770 or ACZ81_RS15785 or ACZ81_RS11285 | -
rxn03268_c0: rxn03268 | Glycine + 4-Hydroxyphenylacetyl-CoA => CoA + 2 H+ + p-Hydroxyphenylacetylglycine | cytosol_0 | 2.3.1.- | ACZ81_RS05380 or ACZ81_RS10455 or ACZ81_RS04785 or ACZ81_RS05590 or ACZ81_RS13925 or ACZ81_RS13790 | -
rxn03040_c0: 5 Carboxymethyl 2 hydroxymuconate delta2 delta4 2 oxo delta3 isomerase | 5-Carboxymethyl-2-hydroxymuconate <=> 5-Carboxy-2-oxohept-3-enedioate | cytosol_0 | 5.3.3.10 | ACZ81_RS10285 | -
rxn02728_c0: 3-Maleylpyruvate cis-trans-isomerase | Maleylpyruvate <=> 3-Fumarylpyruvate | cytosol_0 | 5.2.1.2, 5.2.1.4 | ACZ81_RS05495 | -
rxn11646_c0: UDP glucose 4 hydroxyphenylethanol 1 O beta D glucosyltransferase | UDP-glucose + Tyrosol <=> UDP + Salidroside | cytosol_0 | 2.4.1.- | ACZ81_RS19380 | -
rxn00529_c0: L tyrosine carboxy lyase tyramine forming | H+ + L-Tyrosine => CO2 + Tyramine | cytosol_0 | 4.1.1.25, 4.1.1.28 | ACZ81_RS16725 | -
rxn02771_c0: rxn02771 | S-Adenosyl-L-methionine + N-Methyltyramine <=> S-Adenosyl-homocysteine + H+ + Hordenine | cytosol_0 | 2.1.1.- | ACZ81_RS13490 or ACZ81_RS08365 | -
rxn04706_c0: 2,4-dihydroxyhept-2-enedioate hydro-lyase | H2O + 2-Hydroxyhepta-2,4-dienedioate <=> 2,4-Dihydroxyhept-2-enedioate | cytosol_0 | 4.2.1.- | ACZ81_RS00075 | -
rxn02883_c0: rxn02883 | 2,4-Dihydroxyhept-2-enedioate => H2O + 2-Oxohept-3-enedioate | cytosol_0 | 4.2.1.- | ACZ81_RS00075 | -
rxn01499_c0: 3 4 Dihydroxy L phenylalanine carboxy lyase | H+ + L-Dopa => CO2 + Dopamine | cytosol_0 | 4.1.1.25, 4.1.1.28 | ACZ81_RS16725 | -
rxn03333_c0: 3,4-Dihydroxyphenylethyleneglycol:NAD+ oxidoreductase | NAD + 3,4-Dihydroxyphenylethyleneglycol <=> NADH + H+ + 3,4-Dihydroxymandelaldehyde | cytosol_0 | 1.1.1.1 | ACZ81_RS08955 or ACZ81_RS01595 or ACZ81_RS15075 or ACZ81_RS02770 or ACZ81_RS07295 or ACZ81_RS11285 or ACZ81_RS07000 or ACZ81_RS15785 | -

Genes: ACZ81_RS07495, ACZ81_RS02770, ACZ81_RS15785, ACZ81_RS11285, ACZ81_RS05380, ACZ81_RS10455, ACZ81_RS04785, ACZ81_RS05590, ACZ81_RS13925, ACZ81_RS13790, ACZ81_RS10285, ACZ81_RS05495, ACZ81_RS05490, ACZ81_RS19380, ACZ81_RS16725, ACZ81_RS00075, ACZ81_RS13490, ACZ81_RS08365, ACZ81_RS08480, ACZ81_RS00775, ACZ81_RS19825, ACZ81_RS14980, ACZ81_RS08955, ACZ81_RS01595, ACZ81_RS15075, ACZ81_RS07295, ACZ81_RS07000